BiGGr 300267_13: Methionine Metabolism
Organism: Shigella dysenteriae Sd197 (genome 300267.13)
19 reactions and 19 genes.

1. homoserine O-succinyltransferase (HSST), EC 2.3.1.46
   L-homoserine + succinyl-CoA(5-) → coenzyme A(4-) + O-succinyl-L-homoserinate(1-)  (cytosol)
   Genes: FGGLJMMG_04709

2. L-amino acid N-acyltransferase (METNA)
   acetyl-CoA(4-) + L-methionine ⇌ N-acetyl-L-methionine(1-) + coenzyme A(4-) + hydron  (cytosol)
   Genes: FGGLJMMG_01878

3. 3-hydroxy-2,4-pentadione 5-phosphate thiolase (__Ecoli_panGEMs__PAI2T)
   3-hydroxy-5-phosphonooxypentane-2,4-dione + coenzyme A(4-) → acetyl-CoA(4-) + glycerone phosphate(2-)  (cytosol)
   Genes: FGGLJMMG_01764

4. O-succinylhomoserine lyase (L-cysteine) (SHSL1), EC 2.5.1.48
   L-cysteine zwitterion + O-succinyl-L-homoserinate(1-) → L-cystathionine + hydron + succinate(2-)  (cytosol)
   Genes: FGGLJMMG_04103

5. cystathionine b-lyase (CYSTL), EC 4.4.1.8
   L-cystathionine + H2O → L-homocysteine zwitterion + ammonium + pyruvate  (cytosol)
   Genes: FGGLJMMG_03357 or FGGLJMMG_02016

6. Methionine synthase (__Ecoli_panGEMs__METS)
   5-Methyltetrahydrofolate + L-homocysteine zwitterion → hydron + L-methionine + (6S)-5,6,7,8-tetrahydrofolate(2-)  (cytosol)
   Genes: FGGLJMMG_04698 or FGGLJMMG_04250

7. methionine adenosyltransferase (METAT), EC 2.5.1.6
   ATP(4-) + H2O + L-methionine → (S)-S-adenosyl-L-methionine + phosphate + diphosphate(3-)  (cytosol)
   Genes: FGGLJMMG_03423

8. homocysteine S-methyltransferase (HCYSMT), EC 2.1.1, 2.1.1.10
   (S)-S-adenosyl-L-methionine + L-homocysteine zwitterion → S-adenosyl-L-homocysteine zwitterion + hydron + L-methionine  (cytosol)
   Genes: GAP

9. S-adenosylhomocysteine nucleosidase (AHCYSNS), EC 3.2.2.9
   S-adenosyl-L-homocysteine zwitterion + H2O → adenine + S-(5-deoxy-D-ribos-5-yl)-L-homocysteine  (cytosol)
   Genes: FGGLJMMG_00183

10. S-ribosylhomocysteine cleavage enzyme (RHCCE), EC 4.4.1.21
   S-(5-deoxy-D-ribos-5-yl)-L-homocysteine → (S)-4,5-dihydroxypentane-2,3-dione + L-homocysteine zwitterion  (cytosol)
   Genes: FGGLJMMG_03165

11. 4,5-dihydroxy-2,3-pentanedione cyclization (spontaneous) (DHPTDCs2)
   (S)-4,5-dihydroxypentane-2,3-dione → (2R,4S)-2-methyl-2,4-dihydroxydihydrofuran-3-one  (cytosol)
   Genes: none (spontaneous)

12. (2R,4S)-2-methyl-2,3,3,4-tetrahydroxytetrahydrofuran synthesis (spontaneous) (MTHTHFSs)
   H2O + (2R,4S)-2-methyl-2,4-dihydroxydihydrofuran-3-one → (2R,4S)-2-methyltetrahydrofuran-2,3,3,4-tetrol  (cytosol)
   Genes: none (spontaneous)

13. autoinducer-2 kinase (AI2K)
   ATP(4-) + (S)-4,5-dihydroxypentane-2,3-dione → ADP(3-) + (2S)-2-hydroxy-3,4-diketopentyl phosphate(2-) + hydron  (cytosol)
   Genes: GAP

14. Phospho-AI-2 isomerase (__Ecoli_panGEMs__PAI2I)
   (2S)-2-hydroxy-3,4-diketopentyl phosphate(2-) → 3-hydroxy-5-phosphonooxypentane-2,4-dione  (cytosol)
   Genes: FGGLJMMG_01765

15. Homocysteine Methyltransferase (HCYSMT2), EC 2.1.1.10
   L-homocysteine zwitterion + S-methyl-L-methionine → hydron + 2 L-methionine  (cytosol)
   Genes: GAP

16. methionine oxidation (spontaneous) (METOX1s)
   hydrogen peroxide + L-methionine → H2O + L-methionine (S)-S-oxide  (cytosol)
   Genes: none (spontaneous)

17. L-methionine-S-oxide reductase (__Ecoli_panGEMs__METSOXR1)
   Reduced thioredoxin + L-methionine (S)-S-oxide → Oxidized thioredoxin + H2O + L-methionine  (cytosol)
   Genes: (FGGLJMMG_03102 and FGGLJMMG_04843) or (FGGLJMMG_04304 and FGGLJMMG_04843) or (FGGLJMMG_04730 and FGGLJMMG_03102) or (FGGLJMMG_04730 and FGGLJMMG_04304)

18. methionine oxidation 2 (spontaneous) (METOX2s)
   hydrogen peroxide + L-methionine → H2O + L-methionine (R)-S-oxide  (cytosol)
   Genes: none (spontaneous)

19. L-methionine-R-sulfoxide reductase (__Ecoli_panGEMs__METSOXR2)
   Reduced thioredoxin + L-methionine (R)-S-oxide → Oxidized thioredoxin + H2O + L-methionine  (cytosol)
   Genes: (FGGLJMMG_03102 and FGGLJMMG_01610) or (FGGLJMMG_04304 and FGGLJMMG_01610) or (FGGLJMMG_02168 and FGGLJMMG_04304) or (FGGLJMMG_02168 and FGGLJMMG_03102)